A. rectalis H1 (complicatedZ/CGP): Galactose metabolism
Organism: an organism or community that the file does not name
13 reactions and 14 genes.
The model file names no subsystems; reactions are grouped by the subsystem or pathway that their identifiers have in BiGG, VMH, KEGG or MetaCyc, so a group may be only a fragment of its pathway.

- ATP + D-Tagatose 6-phosphate -> ADP + H+ + D-Tagatose 1,6-biphosphate in the cytosol. ATP:D-tagatose-6-phosphate 1-phosphotransferase (EC 2.7.1.11, 2.7.1.144, 2.7.1.56), encoded by GPLKCEIE_01213 or GPLKCEIE_00591.
- UDP-glucose <-> UDP-galactose in the cytosol. UDPglucose 4-epimerase (EC 5.1.3.2), encoded by GPLKCEIE_02242.
- UDP-galactose <-> UDP-D-galacto-1,4-furanose in the cytosol. UDP-D-galactopyranose furanomutase (EC 5.4.99.9), encoded by GPLKCEIE_02890.
- UDP-glucose + D-Galactose 1-phosphate <-> UDP-galactose + Glucose-1-phosphate in the cytosol. UDPglucose:alpha-D-galactose-1-phosphate uridylyltransferase (EC 2.7.7.12), encoded by GPLKCEIE_01447.
- Dulcose + Protein N-pros-phosphohistidine <-> Galactitol 1-phosphate + Protein histidine in the cytosol. Protein-N(pai)-phosphohistidine:sugar N(pai)-phosphotransferase (EC 2.7.1.69), encoded by GPLKCEIE_01558 or GPLKCEIE_01558 or GPLKCEIE_01558.
- H2O + N-Acetyl-D-galactosamine 6-phosphate <-> Acetate + D-Galactosamine 6-phosphate in the cytosol. N-Acetyl-D-galactosamine 6-phosphate amidohydrolase (EC 3.5.1.25), encoded by GPLKCEIE_03042.
- H2O + Stachyose -> Galactose + Melitose in the cytosol. a-galactosidase (stachyose) (EC 3.2.1.22), encoded by GPLKCEIE_03558 or GPLKCEIE_03559 or GPLKCEIE_00752.
- H2O + Melibiose <-> D-Glucose + Galactose in the cytosol. melibiose galactohydrolase (EC 3.2.1.22), encoded by GPLKCEIE_03558 or GPLKCEIE_03559 or GPLKCEIE_00752.
- ATP + Galactose -> ADP + H+ + D-Galactose 1-phosphate in the cytosol. ATP:D-galactose 1-phosphotransferase (EC 2.7.1.6), encoded by GPLKCEIE_01446.
- UTP + D-Galactose 1-phosphate -> PPi + UDP-galactose in the cytosol. UTP:alpha-D-galactose-1-phosphate uridylyltransferase (EC 2.7.7.10), encoded by GPLKCEIE_01447.
- H2O + Melitose -> Sucrose + Galactose in the cytosol. Raffinose galactohydrolase (EC 3.2.1.22), encoded by GPLKCEIE_03558 or GPLKCEIE_03559 or GPLKCEIE_00752.
- H2O + Sucrose -> D-Glucose + D-Fructose in the cytosol. sucrose glucohydrolase (EC 3.2.1.10, 3.2.1.20, 3.2.1.48), encoded by GPLKCEIE_01327 or GPLKCEIE_02323 or GPLKCEIE_00519.
- H2O + Manninotriose -> Galactose + Melibiose in the cytosol. rxn03838 (EC 3.2.1.22), encoded by GPLKCEIE_03558 or GPLKCEIE_03559 or GPLKCEIE_00752.